# Cardiolipin Biosynthesis CL(i-15:0/17:0/19:0/19:0) (SMP0237643, PW239389)

Organism: Homo sapiens
Category: Metabolite Pathway / Metabolic

## Reactions among these elements
1. Dihydroxyacetone phosphate + NADH => Glycerol 3-phosphate + NAD; catalyst: Glycerol-3-phosphate dehydrogenase [NAD(+)], cytoplasmic (GPD1)
2. Isopentadecanoyl-CoA + Glycerol 3-phosphate => Coenzyme A + LysoPA(i-15:0/0:0); catalyst: Glycerol-3-phosphate acyltransferase

## Proteins
Glycerol-3-phosphate dehydrogenase [NAD(+)], cytoplasmic (GPD1, P21695); 1-Acyl-sn-glycerol-3-phosphate acyltransferase epsilon (AGPAT5, Q9NUQ2); Phosphatidate cytidylyltransferase 2 (CDS2, O95674); CDP-diacylglycerol--glycerol-3-phosphate 3-phosphatidyltransferase, mitochondrial (PGS1, Q32NB8); Phosphatidylglycerophosphatase and protein-tyrosine phosphatase 1 (PTPMT1, Q8WUK0); Cardiolipin synthase (CRLS1, Q9UJA2); Glycerol-3-phosphate acyltransferase

## Genes in the diagram
GPAM

## Metabolites
CDP-DG(19:0/19:0); Coenzyme A; Cytidine monophosphate; Cytidine triphosphate; Dihydroxyacetone phosphate; Glycerol 3-phosphate; Heptadecanoyl-CoA; Hydrogen Ion; Isopentadecanoyl-CoA; LysoPA(i-15:0/0:0); NAD; NADH; PG(16:0/16:0); Phosphate; Pyrophosphate; Water

## Summary
Cardiolipin (CL) is an important component of the inner mitochondrial membrane where it constitutes about 20% of the total lipid composition. It is essential for the optimal function of numerous enzymes that are involved in mitochondrial energy metabolism (Wikipedia). Cardiolipin biosynthesis occurs mainly in the mitochondria, but there also exists an alternative synthesis route for CDP-diacylglycerol that takes place in the endoplasmic reticulum. This second route may supplement this pathway. All membrane-localized enzymes are coloured dark green in the image. First, dihydroxyacetone phosphate (or glycerone phosphate) from glycolysis is used by the cytosolic enzyme glycerol-3-phosphate dehydrogenase [NAD(+)] to synthesize sn-glycerol 3-phosphate. Second, the mitochondrial outer membrane enzyme glycerol-3-phosphate acyltransferase esterifies an acyl-group to the sn-1 position of sn-glycerol 3-phosphate to form 1-acyl-sn-glycerol 3-phosphate (lysophosphatidic acid or LPA). Third, the enzyme 1-acyl-sn-glycerol-3-phosphate acyltransferase converts LPA into phosphatidic acid (PA or 1,2-diacyl-sn-glycerol 3-phosphate) by esterifying an acyl-group to the sn-2 position of the glycerol backbone. PA is then transferred to the inner mitochondrial membrane to continue cardiolipin synthesis. Fourth, magnesium-dependent phosphatidate cytidylyltransferase catalyzes the conversion of PA into CDP-diacylglycerol. Fifth, CDP-diacylglycerol--glycerol-3-phosphate 3-phosphatidyltransferase synthesizes phosphatidylglycerophosphate (PGP). Sixth, phosphatidylglycerophosphatase and protein-tyrosine phosphatase dephosphorylates PGP to form phosphatidylglycerol (PG). Last, cardiolipin synthase catalyzes the synthesis of cardiolipin by transferring a phosphatidyl group from a second CDP-diacylglycerol to PG. It requires a divalent metal cation cofactor.

## References
PMID 16678169, PMID 21173190, PMID 22409430, PMID 18238778, PMID 24549054, PMID 7772607, PMID 14702039, PMID 17974005